Pathway: Vancomycin resistance - Sulfitobacter sp. CB2047
KEGG pathway sulb01502
Organism: Sulfitobacter sp. CB2047 (Prokaryotes > Bacteria > Alphaproteobacteria > Sulfitobacter)
Projected from a reference pathway through KEGG orthologs, so not all of it need apply to this organism.
Only part of this genome's gene assignments is listed here.
Class: Human Diseases > Drug resistance: antimicrobial

## Genes
alr (IV89_001534): alanine racemase [K01775; EC 5.1.1.1]
murF (IV89_001403): UDP-N-acetylmuramoyl-tripeptide--D-alanyl-D-alanine ligase [K01929; EC 6.3.2.10]
